One subsystem of SRR9205746.asm1 (Gibbons-Lab/2021_microbiome_course_data), a genome-scale metabolic model of an organism or community that the file does not name: 12 reactions and 10 genes.
The model file names no subsystems; reactions are grouped by the subsystem or pathway that their identifiers have in BiGG, VMH, KEGG or MetaCyc, so a group may be only a fragment of its pathway.

reaction | equation | compartment | EC | gene rule | PMID
N-Acetylneuraminate pyruvate-lyase | N-Acetyl-D-mannosamine + H2O + Phosphoenolpyruvate ⇌ N-Acetylneuraminate + Phosphate | cytosol | 2.5.1.56 | k141_54_6 | -
Murein D,D-carboxypeptidase (murein5p3p) (periplasm) | H2O + Two linked disacharide pentapeptide and tripeptide murein units (uncrosslinked, middle of chain) → D-Alanine + Two linked disacharide tetrapeptide and tripeptide murein units (uncrosslinked, middle of chain) | periplasm | 3.4.16.4 | k141_102_6 or k141_292_15 | -
Murein polymerizing transglycosylase | 2 Undecaprenyl-diphospho-N-acetylmuramoyl-(N-acetylglucosamine)-L-ala-D-glu-meso-2,6-diaminopimeloyl-D-ala-D-ala [cytosol] → 2 H+ [cytosol] + Two linked disacharide pentapeptide murein units (uncrosslinked, middle of chain) [periplasm] + 2 Undecaprenyl diphosphate [cytosol] | several | - | k141_22_4 or k141_292_117 or k141_301_106 or k141_56_52 or k141_90_77 or (k141_292_117 and k141_301_106) or (k141_292_117 and k141_56_52) or (k141_292_117 and k141_90_77) | -
Murein crosslinking transpeptidase 1A:(A2pm->D-ala) (periplasm) | Two linked disacharide pentapeptide murein units (uncrosslinked, middle of chain) → D-Alanine + Two disacharide linked murein units, pentapeptide crosslinked tetrapeptide (A2pm->D-ala) (middle of chain) | periplasm | - | k141_170_36 or k141_22_4 or k141_292_113 or k141_301_106 or k141_56_52 or (k141_170_36 and k141_301_106) or (k141_170_36 and k141_56_52) | -
Murein D,D-carboxypeptidase (murein5px4p) (periplasm) | H2O + Two disacharide linked murein units, pentapeptide crosslinked tetrapeptide (A2pm->D-ala) (middle of chain) → D-Alanine + Two disacharide linked murein units, tetrapeptide corsslinked tetrapeptide (A2pm->D-ala) (middle of chain) | periplasm | 3.4.16.4 | k141_102_6 or k141_292_15 | -
Murein crosslinking transpeptidase 1B:(A2pm->A2pm) (periplasm) | Two linked disacharide pentapeptide murein units (uncrosslinked, middle of chain) → D-Alanyl-D-alanine + Two disacharide linked murein units, pentapeptide corsslinked tripeptide (A2pm->A2pm) (middle of chain) | periplasm | - | k141_22_4 or k141_301_106 or k141_56_52 | -
Murein L,D-carboxypeptidase (murein5px3p) (periplasm) | H2O + Two disacharide linked murein units, pentapeptide corsslinked tripeptide (A2pm->A2pm) (middle of chain) → D-Alanyl-D-alanine + Two disacharide linked murein units, tripeptide crosslinked tripeptide (A2pm->A2pm) (middle of chain) | periplasm | 3.4.17.13 | - | -
Murein D,D-carboxypeptidase (murein5p5p) (periplasm) | H2O + Two linked disacharide pentapeptide murein units (uncrosslinked, middle of chain) → D-Alanine + Two linked disacharide pentapeptide and tetrapeptide murein units (uncrosslinked, middle of chain) | periplasm | 3.4.16.4 | k141_102_6 or k141_292_15 | -
Murein D,D-carboxypeptidase (murein5p4p) (periplasm) | H2O + Two linked disacharide pentapeptide and tetrapeptide murein units (uncrosslinked, middle of chain) → D-Alanine + Two linked disacharide tetrapeptide murein units (uncrosslinked, middle of chain) | periplasm | 3.4.16.4 | k141_102_6 or k141_292_15 | -
Murein polymerizing transglycosylase 2 (three linked units) | Two linked disacharide pentapeptide murein units (uncrosslinked, middle of chain) [periplasm] + Undecaprenyl-diphospho-N-acetylmuramoyl-(N-acetylglucosamine)-L-ala-D-glu-meso-2,6-diaminopimeloyl-D-ala-D-ala [cytosol] → H+ [cytosol] + Three linked disacharide pentapeptide murein units (uncrosslinked, middle of chain) [periplasm] + Undecaprenyl diphosphate [cytosol] | several | - | k141_22_4 or k141_292_117 or k141_301_106 or k141_56_52 or k141_90_77 or (k141_292_117 and k141_301_106) or (k141_292_117 and k141_56_52) or (k141_292_117 and k141_90_77) | -
Murein crosslinking transpeptidase 1A:(A2pm->D-ala) (periplasm) | Three linked disacharide pentapeptide murein units (uncrosslinked, middle of chain) → 2 D-Alanine + Three disacharide linked murein units (pentapeptide crosslinked tetrapeptide (A2pm->D-ala) tetrapeptide corsslinked tetrapeptide (A2pm->D-ala)) (middle of chain) | periplasm | - | k141_170_36 or k141_22_4 or k141_292_113 or k141_301_106 or k141_56_52 or (k141_170_36 and k141_301_106) or (k141_170_36 and k141_56_52) | -
Murein D,D-carboxypeptidase (murein5px4px4p) (periplasm) | H2O + Three disacharide linked murein units (pentapeptide crosslinked tetrapeptide (A2pm->D-ala) tetrapeptide corsslinked tetrapeptide (A2pm->D-ala)) (middle of chain) → D-Alanine + Three disacharide linked murein units (tetrapeptide crosslinked tetrapeptide (A2pm->D-ala) & tetrapeptide corsslinked tetrapeptide (A2pm->D-ala)) (middle of chain) | periplasm | 3.4.16.4 | k141_102_6 or k141_292_15 | -

Genes: k141_54_6, k141_170_36, k141_22_4, k141_292_113, k141_301_106, k141_56_52, k141_102_6, k141_292_15, k141_292_117, k141_90_77

Subsystem: Murein Biosynthesis